# Cardiolipin Biosynthesis CL(16:0/18:0/18:0/16:0) (SMP0077310, PW078326)

Organism: Bos taurus
Category: Metabolic

## Summary
Cardiolipin (CL) is an important component of the inner mitochondrial membrane where it constitutes about 20% of the total lipid composition. It is essential for the optimal function of numerous enzymes that are involved in mitochondrial energy metabolism. (Wikipedia) Cardiolipin biosynthesis occurs mainly in the mitochondria, but there also exists an alternative synthesis route for CDP-diacylglycerol that takes place in the endoplasmic reticulum. This second route may supplement this pathway. All membrane-localized enzymes are coloured dark green in the image. First, dihydroxyacetone phosphate (or glycerone phosphate) from glycolysis is used by the cytosolic enzyme glycerol-3-phosphate dehydrogenase [NAD(+)] to synthesize sn-glycerol 3-phosphate. Second, the mitochondrial outer membrane enzyme glycerol-3-phosphate acyltransferase esterifies an acyl-group to the sn-1 position of sn-glycerol 3-phosphate to form 1-acyl-sn-glycerol 3-phosphate (lysophosphatidic acid or LPA). Third, the enzyme 1-acyl-sn-glycerol-3-phosphate acyltransferase converts LPA into phosphatidic acid (PA or 1,2-diacyl-sn-glycerol 3-phosphate) by esterifying an acyl-group to the sn-2 position of the glycerol backbone. PA is then transferred to the inner mitochondrial membrane to continue cardiolipin synthesis. Fourth, magnesium-dependent phosphatidate cytidylyltransferase catalyzes the conversion of PA into CDP-diacylglycerol. Fifth, CDP-diacylglycerol--glycerol-3-phosphate 3-phosphatidyltransferase synthesizes phosphatidylglycerophosphate (PGP). Sixth, phosphatidylglycerophosphatase and protein-tyrosine phosphatase dephosphorylates PGP to form phosphatidylglycerol (PG). Last, cardiolipin synthase catalyzes the synthesis of cardiolipin by transferring a phosphatidyl group from a second CDP-diacylglycerol to PG. It requires a divalent metal cation cofactor.

## Reactions and transport
1. NADH + Dihydroxyacetone phosphate + Hydrogen Ion => NAD + Glycerol 3-phosphate; enzyme: Glycerol-3-phosphate dehydrogenase [NAD(+)], cytoplasmic (GPD1)
2. Palmityl-CoA + Glycerol 3-phosphate => Coenzyme A + LPA(16:0/0:0); enzyme: Dihydroxyacetone phosphate acyltransferase (GNPAT)
3. Stearoyl-CoA + LPA(16:0/0:0) => Coenzyme A + PA(16:0/18:0); enzyme: 1-acyl-sn-glycerol-3-phosphate acyltransferase delta (AGPAT4)
4. Transport: PA(16:0/18:0) [Mitochondrial Outer Membrane] => PA(16:0/18:0) [Mitochondrial Inner Membrane]
5. Cytidine triphosphate + PA(16:0/18:0) => CDP-DG(16:0/18:0) + Pyrophosphate; enzyme: Phosphatidate cytidylyltransferase 2 (CDS2); EC 2.7.7.41
6. CDP-DG(16:0/18:0) + Glycerol 3-phosphate => Cytidine monophosphate + PGP(16:0/18:0); enzyme: CDP-diacylglycerol--glycerol-3-phosphate 3-phosphatidyltransferase, mitochondrial (PGS1); EC 2.7.8.5
7. Water + PGP(16:0/18:0) => PG(16:0/18:0) + Phosphate; enzyme: Protein tyrosine phosphatase, mitochondrial 1 (PTPMT1)
8. PG(16:0/18:0) + CDP-DG(18:0/16:0) => Cytidine monophosphate + CL(16:0/18:0/18:0/16:0); enzyme: CRLS1 protein (CRLS1)

## Linked pathways
Glycolysis via Dihydroxyacetone phosphate

## Proteins
Glycerol-3-phosphate dehydrogenase [NAD(+)], cytoplasmic (GPD1, Q5EA88); Phosphatidate cytidylyltransferase 2 (CDS2, A0JNC1); Dihydroxyacetone phosphate acyltransferase (GNPAT, A4IF87); CDP-diacylglycerol--glycerol-3-phosphate 3-phosphatidyltransferase, mitochondrial (PGS1, Q2KJ28); CRLS1 protein (CRLS1, A5PJS7); Protein tyrosine phosphatase, mitochondrial 1 (PTPMT1, Q2NKZ7); 1-acyl-sn-glycerol-3-phosphate acyltransferase delta (AGPAT4, Q5E9R2)

## Metabolites
CDP-DG(16:0/18:0); CDP-DG(18:0/16:0); CL(16:0/18:0/18:0/16:0); Coenzyme A; Cytidine monophosphate; Cytidine triphosphate; Dihydroxyacetone phosphate; Glycerol 3-phosphate; Hydrogen Ion; LPA(16:0/0:0); NAD; NADH; PA(16:0/18:0); PG(16:0/18:0); PGP(16:0/18:0); Palmityl-CoA; Phosphate; Pyrophosphate; Stearoyl-CoA; Water